One subsystem of SRR9220595.asm1 (Gibbons-Lab/2021_microbiome_course_data), a genome-scale metabolic model of an organism or community that the file does not name: 5 reactions and 5 genes.
The model file names no subsystems; reactions are grouped by the subsystem or pathway that their identifiers have in BiGG, VMH, KEGG or MetaCyc, so a group may be only a fragment of its pathway.

- Adenosine 5'-phosphosulfate + Reduced thioredoxin -> AMP + 2 H+ + Sulfite + Oxidized thioredoxin in the cytosol. Adenosine 5'-phosphosulfate reductase; (EC 1.8.4.10), encoded by k141_161_118 or k141_352_228 or k141_504_16. KEGG R07176; MetaNetX MNXR95901.
- Adenosine 5'-phosphosulfate + Glutaredoxin (reduced) -> AMP + Glutaredoxin (oxidized) + 2 H+ + Sulfite in the cytosol. Adenosine 5  phosphosulfate reductase, encoded by k141_739_108.
- Reduced FMN + O2 + Pentanesulfonate -> FMN C17H19N4O9P + H2O + H+ + Pentanal + Sulfite in the cytosol. FMNH2 dependent monooxygenase  pentanesulfonate, encoded by k141_467_88. MetaNetX MNXR99493.
- Reduced FMN + O2 + Taurine -> Aminoacetaldehyde + FMN C17H19N4O9P + H2O + H+ + Sulfite in the cytosol. FMNH2 dependent monooxygenase, encoded by k141_467_88. MetaNetX MNXR99498.
- Aminoacetaldehyde + H2O + NAD+ <-> Glycine + 2 H+ + NADH in the cytosol. Aminoacetaldehyde oxidation, no gene assigned. MetaNetX MNXR95752.

Genes: k141_161_118, k141_352_228, k141_504_16, k141_739_108, k141_467_88

Subsystem: Sulfur metabolism